L_lactis_3A (DriesClose/Validation-PaRMMoSaHN): erythro-tetrahydrobiopterin biosynthesis I
Organism: an organism or community that the file does not name
5 reactions and 1 gene.

1. GTP 7,8-8,9-dihydrolase (rxn00299_c0), EC 3.5.4.16
   H2O + GTP => 2 H+ + Formate + 7,8-Dihydroneopterin 3'-triphosphate  (cytosol)
   Genes: EABAIN_06155
   KEGG R00424; MetaNetX MNXR100453

2. formamidopyrimidine nucleoside triphosphate amidohydrolase (rxn03419_c0), EC 3.5.4.16
   H2O + Formamidopyrimidine nucleoside triphosphate <=> H+ + Formate + 2,5-Diaminopyrimidine nucleoside triphosphate  (cytosol)
   Genes: EABAIN_06155
   MetaNetX MNXR105382

3. 2,5-Diaminopyrimidine nucleoside triphosphate mutase (rxn03421_c0), EC 3.5.4.16
   2,5-Diaminopyrimidine nucleoside triphosphate <=> 2,5-Diamino-6-(5'-triphosphoryl-3',4'-trihydroxy-2'-oxopentyl)- amino-4-oxopyrimidine  (cytosol)
   Genes: EABAIN_06155
   KEGG R05048; MetaNetX MNXR105383

4. 2-Amino-4-hydroxy-6-(erythro-1,2,3-trihydroxypropyl) dihydropteridine triphosphate hydrolase (rxn03174_c0), EC 3.5.4.16
   2,5-Diamino-6-(5'-triphosphoryl-3',4'-trihydroxy-2'-oxopentyl)- amino-4-oxopyrimidine => H2O + 7,8-Dihydroneopterin 3'-triphosphate  (cytosol)
   Genes: EABAIN_06155
   KEGG R04639; MetaNetX MNXR105370

5. GTP 8,9-hydrolase (rxn00302_c0), EC 3.5.4.16
   H2O + GTP => H+ + Formamidopyrimidine nucleoside triphosphate  (cytosol)
   Genes: EABAIN_06155
   MetaNetX MNXR105308